One subsystem of AGORA2 Lactobacillus acidipiscis DSM 15836, a genome-scale metabolic model of Lactobacillus acidipiscis DSM 15836, version 2.01: 6 reactions and 7 genes.
Reactions are grouped by the subsystem they have in other AGORA2 strains.

1. aspartate-semialdehyde dehydrogenase, EC 1.2.1.11
   L-Aspartate 4-semialdehyde + Nicotinamide adenine dinucleotide phosphate + hydrogenphosphate ⇌ 4-Phospho-L-aspartate + proton + Nicotinamide adenine dinucleotide phosphate - reduced  (cytoplasm)
   Genes: FC65_RS02445
   MetaNetX MNXR832

2. aspartate kinase, EC 2.7.2.4
   L-aspartate + ATP ⇌ 4-Phospho-L-aspartate + ADP  (cytoplasm)
   Genes: FC65_RS02510
   MetaNetX MNXR861

3. Glycine Hydroxymethyltransferase, Reversible, EC 2.1.2.1
   L-serine + 5,6,7,8-Tetrahydrofolate ⇌ Glycine + Water + 5,10-Methylenetetrahydrofolate  (cytoplasm)
   Genes: FC65_RS09680
   Rhea 15484; KEGG R00945; MetaNetX MNXR100142

4. glycerate dehydrogenase, EC 1.1.1.29
   proton + 3-hydroxypyruvate + Nicotinamide adenine dinucleotide - reduced ⇌ D-glycerate + Nicotinamide adenine dinucleotide  (cytoplasm)
   Genes: FC65_RS06795
   MetaNetX MNXR2769

5. Glycerate dehydrogenase (NADP), EC 1.1.1.79, 1.1.1.81
   proton + 3-hydroxypyruvate + Nicotinamide adenine dinucleotide phosphate - reduced ⇌ D-glycerate + Nicotinamide adenine dinucleotide phosphate  (cytoplasm)
   Genes: FC65_RS06795
   MetaNetX MNXR3016

6. 3-Phospho-D-glycerateNAD+ 2-oxidoreductase, EC 1.1.1.95
   3-Phospho-D-glycerate + Nicotinamide adenine dinucleotide ⇌ 3-phosphonatooxypyruvate(3-) + proton + Nicotinamide adenine dinucleotide - reduced  (cytoplasm)
   Genes: FC65_RS03915 or FC65_RS07690 or FC65_RS03615
   MetaNetX MNXR4184

Subsystem: Glycine, serine, alanine, and threonine metabolism